# Oxidative phosphorylation - Rhodococcus sp. PD04
KEGG pathway rhpd00190
Organism: Rhodococcus sp. PD04 (Prokaryotes > Bacteria > Actinomycetota > Rhodococcus)
Derived from the reference map by orthology, which does not show that the pathway is active here.
Only part of this genome's gene assignments is listed here.
Class: Metabolism > Energy metabolism

## Reactions
* Succinate + Quinone => Fumarate + Hydroquinone. Quinone + Succinate <=> Hydroquinone + Fumarate (R02164, EC 1.3.5.1). Catalysed by succinate dehydrogenase flavoprotein subunit: sdhA (U9J23_16725); succinate dehydrogenase iron-sulfur subunit: U9J23_16730; succinate dehydrogenase cytochrome b subunit: sdhC (U9J23_16715).
* Ubiquinone + NADH + H+ => Ubiquinol + NAD+. Ubiquinone + NADH + H+ + 4 H+ <=> Ubiquinol + NAD+ + 4 H+ (R11945, EC 7.1.1.2). Catalysed by NADH-quinone oxidoreductase subunit A: U9J23_13915; NADH-quinone oxidoreductase subunit B: U9J23_13910; NADH-quinone oxidoreductase subunit C: U9J23_13905; NADH-quinone oxidoreductase subunit D: U9J23_13900; NADH-quinone oxidoreductase subunit F: nuoF (U9J23_13895); NADH-quinone oxidoreductase subunit G: U9J23_13890; NADH-quinone oxidoreductase subunit H: nuoH (U9J23_13885); NADH-quinone oxidoreductase subunit I: nuoI (U9J23_13880); NADH-quinone oxidoreductase subunit J: U9J23_13875; NADH-quinone oxidoreductase subunit K: nuoK (U9J23_13870); NADH-quinone oxidoreductase subunit L: nuoL (U9J23_13865); NADH-quinone oxidoreductase subunit M: U9J23_13860; NADH-quinone oxidoreductase subunit N: nuoN (U9J23_13855).

## Other genes on the map
* U9J23_03745: cytochrome ubiquinol oxidase subunit I [K00425; EC 7.1.1.7]
* cydB (U9J23_03750): (GenBank) cytochrome d ubiquinol oxidase subunit II [K00426; EC 7.1.1.7]
* U9J23_15345: RNA degradosome polyphosphate kinase [K00937; EC 2.7.4.1]
* U9J23_02350: inorganic diphosphatase [K01507; EC 3.6.1.1]
* atpB (U9J23_08420): F-type H+-transporting ATPase subunit a [K02108]
* atpA (U9J23_08440): (GenBank) F0F1 ATP synthase subunit alpha [K02111; EC 7.1.2.2, 7.2.2.1]
* atpD (U9J23_08450): (GenBank) F0F1 ATP synthase subunit beta [K02112; EC 7.1.2.2, 7.2.2.1]
* U9J23_11105: heme o synthase [K02257; EC 2.5.1.141]
* U9J23_11120: heme A synthase [K02259; EC 1.17.99.9]
* ctaD (U9J23_07175): (GenBank) cytochrome c oxidase subunit I [K02274; EC 7.1.1.9]
* ctaD (U9J23_15660): (GenBank) cytochrome c oxidase subunit I [K02274; EC 7.1.1.9]
* U9J23_14670: cytochrome c oxidase subunit II [K02275; EC 7.1.1.9]
* U9J23_14635: heme-copper oxidase subunit III [K02276; EC 7.1.1.9]
* U9J23_05330: FAD-dependent oxidoreductase [K03885; EC 1.6.5.9]
* U9J23_13165: NAD(P)/FAD-dependent oxidoreductase [K03885; EC 1.6.5.9]
* U9J23_22420: FAD-dependent oxidoreductase [K03885; EC 1.6.5.9]
* U9J23_22765: NAD(P)/FAD-dependent oxidoreductase [K03885; EC 1.6.5.9]
* U9J23_14640: cytochrome c [K03889; EC 7.1.1.8]
* U9J23_14645: ubiquinol-cytochrome c reductase iron-sulfur subunit [K03890; EC 7.1.1.8]
* U9J23_14650: cytochrome bc complex cytochrome b subunit [K03891; EC 7.1.1.8]
* ppk2 (U9J23_15180): (GenBank) polyphosphate kinase 2 [K22468; EC 2.7.4.34]
* U9J23_14665: cytochrome c oxidase subunit 4 [K27109; EC 7.1.1.9]

## Modules complete in this genome
* Succinate dehydrogenase, prokaryotes (M00149)
* Cytochrome bc1 complex respiratory unit (M00151)
* Cytochrome c oxidase, prokaryotes (M00155)
* F-type ATPase, prokaryotes and chloroplasts (M00157)
